Vitamin B6 metabolism in Acinetobacter baumannii strain 470.1294
Subsystem of iCN718 strain model 470.1294, a genome-scale metabolic model of Acinetobacter baumannii strain 470.1294. It holds 11 reactions and 7 genes.

1. Erythrose 4-phosphate dehydrogenase, EC 1.2.1.72
   D-Erythrose 4-phosphate + H2O + Nicotinamide adenine dinucleotide <=> 4-Phospho-D-erythronate + 2 H+ + Nicotinamide adenine dinucleotide - reduced  (cytosol)
   Genes: ABAYE2594

2. Erythronate 4-phosphate (4per) dehydrogenase, EC 1.1.1.290
   4-Phospho-D-erythronate + Nicotinamide adenine dinucleotide <=> H+ + Nicotinamide adenine dinucleotide - reduced + 2-Oxo-3-hydroxy-4-phosphobutanoate  (cytosol)
   Genes: ABAYE0853

3. O-Phospho-4-hydroxy-L-threonine:2-oxoglutarate aminotransferase, EC 2.6.1.52
   L-Glutamate + 2-Oxo-3-hydroxy-4-phosphobutanoate <=> 2-Oxoglutarate + O-Phospho-4-hydroxy-L-threonine  (cytosol)
   Genes: ABAYE0877

4. 4-Hydroxy-L-threonine synthase, EC 4.2.3, 4.2.3.1
   H2O + O-Phospho-4-hydroxy-L-threonine => 4-Hydroxy-L-threonine + Phosphate  (cytosol)
   Genes: ABAYE3531

5. HT44D
   H+ + Nicotinamide adenine dinucleotide + O-Phospho-4-hydroxy-L-threonine => 3-Amino-2-oxopropyl phosphate + CO2 + Nicotinamide adenine dinucleotide - reduced  (cytosol)
   Genes: ABAYE0489

6. P5PSDP
   3-Amino-2-oxopropyl phosphate + 1-deoxy-D-xylulose 5-phosphate + Nicotinamide adenine dinucleotide => CO2 + 2 H2O + H+ + Nicotinamide adenine dinucleotide - reduced + Pyridoxine 5'-phosphate + Phosphate  (cytosol)
   Genes: ABAYE0945

7. Pyridoxine 5'-phosphate oxidase, EC 1.4.3.5
   O2 + Pyridoxine 5'-phosphate => Hydrogen peroxide + Pyridoxal 5'-phosphate  (cytosol)
   Genes: ABAYE0168

8. Pyridoxal 5-phosphate phosphatase, EC 3.1.3.74
   H2O + Pyridoxal 5'-phosphate => Phosphate + Pyridoxal  (cytosol)

9. Pyridoxine oxidase, EC 1.1.3.12, 1.4.3.5
   O2 + Pyridoxine <=> Hydrogen peroxide + Pyridoxal  (cytosol)
   Genes: ABAYE0168

10. Pyridoxal oxidase, EC 1.4.3.5
   2 H2O + Ammonium + 0.5 O2 + Pyridoxal <=> 2 Hydrogen peroxide + Pyridoxamine  (cytosol)
   Genes: ABAYE0168

11. Pyridoxamine 5'-phosphate oxidase, EC 1.4.3.5
   H2O + O2 + Pyridoxamine 5'-phosphate => Hydrogen peroxide + Ammonium + Pyridoxal 5'-phosphate  (cytosol)
   Genes: ABAYE0168